Model Exported from COBRA Toolbox (emilpaulitz/PCM): MetaCyc:starch biosynthesis
Organism: an organism or community that the file does not name
4 reactions and 13 genes.

1. alpha-D-Glucose 6-phosphate ketol-isomerase (R02740), EC 5.3.1.9
   alpha-D-Glucose 6-phosphate ⇌ D-Fructose 6-phosphate  (chloroplast)
   Genes: EPI10_009888

2. Phosphoglucomutase (PGM_h), EC 5.4.2.2
   beta-D-glucose 6-phosphate ⇌ Glucose 1-phosphate  (chloroplast)
   Genes: EPI10_026529 or lcl_SMMG02000007.1_prot_KAA3466022.1_2156 or lcl_SMMG02000008.1_prot_KAA3463447.1_1430 or lcl_SMMG02000009.1_prot_KAA3459805.1_164

3. alpha-D-glucose 1,6-phosphomutase (R08639), EC 5.4.2.2
   2 H+, proton + Glucose 1-phosphate ⇌ D-Glucose 6-phosphate  (chloroplast)
   Genes: EPI10_026529 or lcl_SMMG02000009.1_prot_KAA3459805.1_164

4. G1P adenylyltransferase (AGPase_h), EC 2.7.7.27
   Adenosine 5-triphosphate + H+, proton + Glucose 1-phosphate → Diphosphate, Pyrophosphate + ADP-Glucose  (chloroplast)
   Genes: (At1g05610 and At1g27680) or (At1g05610 and At2g21590) or (At1g05610 and At4g39210) or (At1g05610 and At5g19220) or (At1g27680 and (lcl_SMMG02000005.1_prot_KAA3474778.1_1409 or lcl_SMMG02000010.1_prot_KAA3459029.1_505 or lcl_SMMG02000010.1_prot_KAA3459234.1_296)) or (At2g21590 and (lcl_SMMG02000005.1_prot_KAA3474778.1_1409 or lcl_SMMG02000010.1_prot_KAA3459029.1_505 or lcl_SMMG02000010.1_prot_KAA3459234.1_296)) or (At4g39210 and (lcl_SMMG02000005.1_prot_KAA3474778.1_1409 or lcl_SMMG02000010.1_prot_KAA3459029.1_505 or lcl_SMMG02000010.1_prot_KAA3459234.1_296)) or (At5g19220 and (lcl_SMMG02000005.1_prot_KAA3474778.1_1409 or lcl_SMMG02000010.1_prot_KAA3459029.1_505 or lcl_SMMG02000010.1_prot_KAA3459234.1_296))

Genes: EPI10_009888, EPI10_026529, lcl_SMMG02000009.1_prot_KAA3459805.1_164, lcl_SMMG02000007.1_prot_KAA3466022.1_2156, lcl_SMMG02000008.1_prot_KAA3463447.1_1430, At1g05610, At1g27680, At2g21590, At4g39210, At5g19220, lcl_SMMG02000005.1_prot_KAA3474778.1_1409, lcl_SMMG02000010.1_prot_KAA3459029.1_505, lcl_SMMG02000010.1_prot_KAA3459234.1_296